De Novo Triacylglycerol Biosynthesis TG(a-25:0/i-12:0/i-12:0) (SMP0107159, PW108200)

Organism: Rattus norvegicus
Category: Metabolic

Summary
A triglyceride (TG, triacylglycerol, TAG, or triacylglyceride) is an ester derived from glycerol and three fatty acids. Triglycerides are the main constituents of body fat in humans and other animals, as well as vegetable fat. They are also present in the blood to enable the bidirectional transference of adipose fat and blood glucose from the liver, and are a major component of human skin oils (Wikipedia). De novo biosynthesis of triglycerides is also known as the phosphatidic acid pathway, and it is mainly associated with the liver and adipose tissue. All membrane-localized enzymes are coloured dark green in the image. First, dihydroxyacetone phosphate (or glycerone phosphate) from glycolysis is used by the cytosolic enzyme glycerol-3-phosphate dehydrogenase [NAD(+)] to synthesize sn-glycerol 3-phosphate. Second, the mitochondrial outer membrane enzyme glycerol-3-phosphate acyltransferase esterifies an acyl-group to the sn-1 position of sn-glycerol 3-phosphate to form 1-acyl-sn-glycerol 3-phosphate (lysophosphatidic acid or LPA). The next three steps are localized to the endoplasmic reticulum membrane. The enzyme 1-acyl-sn-glycerol-3-phosphate acyltransferase converts LPA into phosphatidic acid (1,2-diacyl-sn-glycerol 3-phosphate) by esterifying an acyl-group to the sn-2 position of the glycerol backbone. Next, magnesium-dependent phosphatidate phosphatase catalyzes the conversion of phosphatidic acid into diacylglycerol. Last, the enzyme diacylglycerol O-acyltransferase synthesizes triacylglycerol from diacylglycerol and a fatty acyl-CoA.

Proteins
Glycerol-3-phosphate dehydrogenase [NAD(+)] (Gpd1l, D3ZAP9); Glycerol-3-phosphate acyltransferase 2, mitochondrial (Gpat2, D3ZI76); 1-acylglycerol-3-phosphate O-acyltransferase 1; Lipin 2; Diacylglycerol O-acyltransferase 1 (Dgat1, Q9ERM3)

Metabolites
Anteisopentacosanoyl-CoA; Coenzyme A; DG(a-25:0/i-12:0/0:0); Dihydroxyacetone phosphate; Glycerol 3-phosphate; Hydrogen Ion; Isododecanoyl-CoA; LPA(a-25:0/0:0); NAD; NADH; PA(a-25:0/i-12:0); Phosphate; TG(a-25:0/i-12:0/i-12:0); Water

Reactions
1. NADH + Dihydroxyacetone phosphate + Hydrogen Ion => NAD + Glycerol 3-phosphate; catalyst: Glycerol-3-phosphate dehydrogenase [NAD(+)], cytoplasmic (Gpd1l)
2. Anteisopentacosanoyl-CoA + Glycerol 3-phosphate => Coenzyme A + LPA(a-25:0/0:0); catalyst: Glycerol-3-phosphate acyltransferase 2, mitochondrial (Gpat2)
3. Transport: LPA(a-25:0/0:0) [Mitochondrial Outer Membrane] => LPA(a-25:0/0:0) [Endoplasmic Reticulum Membrane]
4. LPA(a-25:0/0:0) + Isododecanoyl-CoA => Coenzyme A + PA(a-25:0/i-12:0); catalyst: 1-acylglycerol-3-phosphate O-acyltransferase 1
5. Water + PA(a-25:0/i-12:0) => DG(a-25:0/i-12:0/0:0) + Phosphate; catalyst: Lipin 2
6. DG(a-25:0/i-12:0/0:0) + Isododecanoyl-CoA => Coenzyme A + TG(a-25:0/i-12:0/i-12:0); catalyst: Diacylglycerol O-acyltransferase (Dgat1)

Linked pathways
Glycolysis via Dihydroxyacetone phosphate